EMBL GEMs Clostridium cocleatum DSM 1551: Exchange and demand reactions
Organism: Clostridium cocleatum DSM 1551
111 reactions.

Boundary reactions, extracellular space, both ways: D-Glucose; H2O; H+; 2-Phosphoglycolate; L-Alanine; Chloride; L-alanine-D-glutamate-meso-2,6-diaminoheptanedioate-D-alanine; 5-Methylthio-D-ribose; L-Arabinose; Alpha-L-Arabinan (3 subunits); Acetaldehyde; Phosphate; Riboflavin; Adenosine; Ammonium; L-Malate; D-Alanyl-D-alanine; L-Cysteine; D-Alanine; L-Glutamine; L-Arginine; Cys-Gly; Maltose; Maltotriose; N-Acetyl-D-glucosamine(anhydrous)N-Acetylmuramic acid; D Arabinose; Fe3+; L-Lysine; L-Aspartate; Potassium; Cellobiose; Benzoate; Calcium; 1,5-Diaminopentane; Chorismate; Citrate; L-Citrulline; Magnesium; Mn2+; Co2+; Zinc; Formate; Cold adapted KDO(2)-lipid (A); CO2; Coenzyme A; Cu2+; O2; L-Glutamate; Cytidine; D-Lactate; Ethanolamine; H2; Fe2+; Folate; D-Fructose; D-Galactose; Galactitol; D-Glucosamine; Beta-1,3/1,4-glucan (Barley, n=6, Glc beta1->3,4 Glc); Beta-1,3/1,4-glucan (Barley, n=4, Glc beta1->3,4 Glc); Glycolate; Glycerol; Guanine; Hydrogen sulfide; 4-Hydroxyphenylacetate; Hypoxanthine; Isocitrate; Indole 3 acetaldehyde; Lactose; L-Lactate; Laminaribiose; D-Mannose; 2(alpha-D-Mannosyl)-D-glycerate; Two linked disacharide pentapeptide murein units (uncrosslinked, middle of chain); Two disacharide linked murein units, pentapeptide crosslinked tetrapeptide (A2pm->D-ala) (middle of chain); Two disacharide linked murein units, pentapeptide corsslinked tripeptide (A2pm->A2pm) (middle of chain); Three linked disacharide pentapeptide murein units (uncrosslinked, middle of chain); Three disacharide linked murein units (pentapeptide crosslinked tetrapeptide (A2pm->D-ala) tetrapeptide corsslinked tetrapeptide (A2pm->D-ala)) (middle of chain); Two disacharide linked murein units, tetrapeptide corsslinked tetrapeptide (A2pm->D-ala) (middle of chain); Three disacharide linked murein units (tetrapeptide crosslinked tetrapeptide (A2pm->D-ala) & tetrapeptide corsslinked tetrapeptide (A2pm->D-ala)) (middle of chain); Two linked disacharide pentapeptide and tetrapeptide murein units (uncrosslinked, middle of chain); Two linked disacharide tetrapeptide murein units (uncrosslinked, middle of chain); Two linked disacharide tetrapeptide and tripeptide murein units (uncrosslinked, middle of chain); Two linked disacharide pentapeptide and tripeptide murein units (uncrosslinked, middle of chain); Melibiose; L-Methionine; Undecaprenyl-diphospho-N-acetylmuramoyl-(N-acetylglucosamine)-L-ala-D-glu-meso-2,6-diaminopimeloyl-D-ala-D-ala; Undecaprenyl diphosphate; NMN; Nitrite; Undecaprenyl diphosphate galactose-rhamnose-mannose-abequose-acetyl; Phthiocerol dimycocerosate A (Mtb); (R)-Pantothenate; Putrescine; Pullulan (n=1200 repeat units, alpha-1,4 and alph-1,6 bounds); Sulfate; Urate; Raffinose; Ribitol; Spermidine; Urea; D-Ribose; Sulfur; Sucrose; Sulfoacetate; Undecaprenyl phosphate; Uracil; Xanthine.

Boundary reactions, cytosol, leaves the system: 4-Hydroxy-benzyl alcohol; 5'-deoxyribose; (2R,4S)-2-methyl-2,3,3,4-tetrahydroxytetrahydrofuran.